C_beijerinckii_791 (DriesClose/Validation-PaRMMoSaHN): SO4ASSIM-PWY2
Organism: an organism or community that the file does not name
4 reactions and 3 genes.

reaction | equation | compartment | EC | gene rule | PMID
rxn00137_c0: Adenosine 3',5'-bisphosphate 3'-phosphohydrolase | H2O + Adenosine 3-5-bisphosphate => Phosphate + AMP | cytosol | 3.1.3.7 | HFBJIN_06765 | -
rxn00360_c0: 3'-Phospho-5'-adenylyl sulfate 3'-phosphohydrolase | H2O + 3-phosphoadenylylsulfate => Phosphate + APS | cytosol | 3.1.3.7 | HFBJIN_06765 | -
rxn00379_c0: ATP:sulfate adenylyltransferase | ATP + Sulfate <=> PPi + APS | cytosol | 2.7.7.4 | HFBJIN_21290 and HFBJIN_21295 | -
rxn03373_c0: ATP:selenate adenylyltransferase | ATP + Selenate => PPi + H+ + Adenylylselenate | cytosol | 2.7.7.4 | HFBJIN_21290 and HFBJIN_21295 | -